Pathway: ABC transporters - Marinobacter sp. CP1
KEGG pathway mari02010
Organism: Marinobacter sp. CP1 (Prokaryotes > Bacteria > other Gammaproteobacteria > Marinobacter)
Derived from the reference map by orthology, which does not show that the pathway is active here.
Only part of this genome's gene assignments is listed here.
Class: Environmental Information Processing > Membrane transport

Interactions and regulation (reference wiring, genes placed by orthology)
- Key: -> activation, -| inhibition, => induced expression, =| repressed expression, --- binding, -+- dissociation, ..> indirect effect, -/- lost interaction, ... state change.
- Sulfate/Thiosulfate is linked to the complex of ACP86_17770 [cysA] + cysW + ACP86_17760 [cysU] + ACP86_17755 [cysP] (relation type not given)
- Orthophosphate is linked to the complex of ACP86_07455 [pstB] + ACP86_07460 [pstA] + ACP86_07465 [pstC] + ACP86_06870 [pstS]/ACP86_07470 [pstS] (relation type not given)
- Tungstate is linked to the complex of ACP86_11225 [tupC] + ACP86_11230 [tupB] + ACP86_11220 [tupA] (relation type not given)
- Nitrate/Nitrite/Cyanate is linked to the complex of ACP86_10135 [nrtC]/ACP86_16040 [nrtC] + ACP86_10140 [nrtB]/ACP86_16035 [nrtB] + ACP86_10145 [nrtA]/ACP86_16030 [nrtA] (relation type not given)
- L-Glutamine is linked to the complex of ACP86_04810 [glnQ] + ACP86_04805 [glnP] + ACP86_04800 [glnH] (relation type not given)
- Orthophosphoric monoester is linked to the complex of ACP86_13620 [phnC]/ACP86_21010 [phnC] + ACP86_13630 [phnE]/ACP86_21015 [phnE] + ACP86_13625 [phnD]/ACP86_21005 [phnD] (relation type not given)
- Spermidine/Putrescine is linked to the complex of ACP86_10850 [potA] + potB + potC + potD (relation type not given)
- Fe3+ is linked to the complex of ACP86_09940 [afuC]/ACP86_14865 [afuC] + ACP86_09935 [afuB]/ACP86_18285 [afuB] + ACP86_09945 [afuA]/ACP86_18290 [afuA] (relation type not given)
- Molybdate is linked to the complex of ACP86_07050 [modC] + ACP86_07045 [modB] + ACP86_07040 [modA] (relation type not given)
- L-Amino acid is linked to the complex of ACP86_01125 [aapP] + ACP86_01130 [aapM] + ACP86_01135 [aapQ] + ACP86_01140 [aapJ] (relation type not given)
- Lipoprotein is linked to the complex of ACP86_00495 [lolD] + ACP86_00500 [lolC_E_F] (relation type not given)
- Putrescine is linked to the complex of ACP86_15760 [potI] + ACP86_15770 [potG] + ACP86_15775 [potF] + ACP86_15765 [potH] (relation type not given)
- L-Arginine/L-Ornithine is linked to the complex of ACP86_05640 [aotP] + ACP86_05650 [aotQ] + ACP86_05655 [aotM] + ACP86_05645 [aotJ] (relation type not given)
- Lipopolysaccharide is linked to the complex of ACP86_02570 [lptB] + ACP86_17590 [lptG] + ACP86_17585 [lptF] (relation type not given)
- Heme is linked to the complex of ACP86_01575 [ccmA] + ACP86_01570 [ccmB] + ACP86_01565 [ccmC] (relation type not given)
- Betaine/Choline/L-Proline is linked to the complex of ACP86_07010 [proV] + ACP86_07005 [proW] + ACP86_07000 [proX] (relation type not given)
- Betaine/Choline/L-Proline is linked to the complex of ACP86_15940 [opuA] + ACP86_15935 [opuBD]/ACP86_15945 [opuBD] + ACP86_15930 [opuC] (relation type not given)
- Hydroxyproline is linked to the complex of ACP86_18095 [lhpP] + ACP86_18100 [lhpM] + glnQ + ACP86_18105 [lhpN] (relation type not given)
- L-Valine/L-Leucine/L-Isoleucine is linked to the complex of livF group (livF, ACP86_03730 [livF], ACP86_11030 [livF], ACP86_11885 [livF], ACP86_13745 [livF], ACP86_15715 [livF]) + livG group (livG, ACP86_11010 [livG], ACP86_11890 [livG], ACP86_13740 [livG], ACP86_15710 [livG]) + livM group (livM, ACP86_03740 [livM], ACP86_11020 [livM], ACP86_11895 [livM], ACP86_13760 [livM], ACP86_15730 [livM]) + ACP86_03745 [livH] group (ACP86_03745 [livH], ACP86_05775 [livH], ACP86_11015 [livH], ACP86_11900 [livH], ACP86_13755 [livH], ACP86_15725 [livH]) + ACP86_00910 [livK] group (ACP86_00910 [livK], ACP86_03750 [livK], ACP86_05770 [livK], ACP86_11025 [livK], ACP86_11260 [livK], ACP86_11905 [livK], ACP86_13750 [livK], ACP86_15720 [livK]) (relation type not given)
- D-Methionine is linked to the complex of ACP86_10260 [metN] + ACP86_10265 [metI] + ACP86_10270 [metQ] (relation type not given)
- Urea is linked to the complex of ACP86_04595 [urtE]/ACP86_08685 [urtE] + ACP86_04600 [urtD]/ACP86_08690 [urtD] + ACP86_04605 [urtC]/ACP86_08695 [urtC] + ACP86_04610 [urtB]/ACP86_08700 [urtB] + ACP86_04615 [urtA]/ACP86_08705 [urtA] (relation type not given)
- Phospholipid is linked to the complex of ACP86_02545 [mlaF]/ACP86_19135 [mlaF] + ACP86_02540 [mlaE]/ACP86_19140 [mlaE] + ACP86_02530 [mlaC] + ACP86_02535 [mlaD]/ACP86_19130 [mlaD] + ACP86_02525 [mlaB] (relation type not given)
- Fe(III)hydroxamate is linked to the complex of ACP86_15310 [fhuD] + ACP86_15305 [fhuB] + ACP86_15315 [fhuC] (relation type not given)
- Zinc cation is linked to the complex of znuC + ACP86_08145 [znuB] + ACP86_01355 [znuA] (relation type not given)
- Glycerol is linked to the complex of ACP86_00960 [glpS] + ACP86_00945 [glpQ] + ACP86_00950 [glpP] + ACP86_00935 [glpV]/ACP86_00990 [glpV] + ACP86_00955 [glpT] (relation type not given)

Genes
- livG (ACP86_03735): leucine/isoleucine/valine transporter ATP-binding subunit [K01995]
- livG (ACP86_05785): leucine/isoleucine/valine transporter ATP-binding subunit [K01995]
- ACP86_11010: ABC transporter [K01995]
- ACP86_11890: branched-chain amino acid ABC transporter substrate-binding protein [K01995]
- ACP86_13740: amino acid ABC transporter ATP-binding protein [K01995]
- ACP86_15710: amino acid ABC transporter ATP-binding protein [K01995]
- ACP86_03730: ABC transporter ATP-binding protein [K01996]
- livF (ACP86_05790): leucine/isoleucine/valine transporter ATP-binding subunit [K01996]
- ACP86_11030: branched-chain amino acid ABC transporter ATP-binding protein [K01996]
- ACP86_11885: ABC transporter [K01996]
- ACP86_13745: histidinol dehydrogenase [K01996]
- ACP86_15715: histidinol dehydrogenase [K01996]
- ACP86_03745: ABC transporter permease [K01997]
- ACP86_05775: branched-chain amino acid transporter permease subunit LivH [K01997]
- ACP86_11015: ABC transporter permease [K01997]
- ACP86_11900: ABC transporter permease [K01997]
- ACP86_13755: ABC transporter permease [K01997]
- ACP86_15725: ABC transporter permease [K01997]
- ACP86_03740: branched-chain amino acid ABC transporter permease [K01998]
- livM (ACP86_05780): leucine/isoleucine/valine transporter permease subunit [K01998]
- ACP86_11020: ABC transporter permease [K01998]
- ACP86_11895: ABC transporter permease [K01998]
- ACP86_13760: ABC transporter permease [K01998]
- ACP86_15730: ABC transporter permease [K01998]
- ACP86_00910: branched-chain amino acid ABC transporter substrate-binding protein [K01999]
- ACP86_03750: ABC transporter substrate-binding protein [K01999]
- ACP86_05770: leucine ABC transporter substrate-binding protein [K01999]
- ACP86_11025: amino acid ABC transporter substrate-binding protein [K01999]
- ACP86_11260: ABC transporter permease [K01999]
- ACP86_11905: ABC transporter permease [K01999]
- ACP86_13750: ABC transporter permease [K01999]
- ACP86_15720: ABC transporter permease [K01999]
- ACP86_07010: glycine/betaine ABC transporter [K02000; EC 7.6.2.9]
- ACP86_07005: glycine/betaine ABC transporter permease [K02001]
- ACP86_07000: glycine/betaine ABC transporter substrate-binding protein [K02002]
- ACP86_09940: ABC transporter [K02010; EC 7.2.2.7]
- ACP86_14865: iron ABC transporter ATP-binding protein [K02010; EC 7.2.2.7]
- ACP86_09935: iron ABC transporter permease [K02011]
- ACP86_18285: iron ABC transporter permease [K02011]
- ACP86_09945: iron deficiency-induced protein A [K02012]
- ACP86_18290: iron ABC transporter substrate-binding protein [K02012]
- ACP86_07050: molybdenum ABC transporter ATP-binding protein [K02017; EC 7.3.2.5]
- ACP86_07045: molybdenum ABC transporter permease [K02018]
- ACP86_07040: acyltransferase [K02020]
- ACP86_07455: phosphate ABC transporter ATP-binding protein [K02036; EC 7.3.2.1]
- ACP86_07465: phosphate ABC transporter permease [K02037]
- ACP86_07460: phosphate ABC transporter permease [K02038]
- ACP86_06870: phosphate ABC transporter substrate-binding protein [K02040]
- ACP86_07470: phosphate ABC transporter substrate-binding protein [K02040]
- ACP86_13620: phosphonate ABC transporter ATP-binding protein [K02041; EC 7.3.2.2]
- ACP86_21010: ABC transporter [K02041; EC 7.3.2.2]
- ACP86_13630: phosphate ABC transporter permease [K02042]
- ACP86_21015: ABC transporter permease [K02042]
- ACP86_13625: phosphate ABC transporter substrate-binding protein [K02044]
- ACP86_21005: phosphonate ABC transporter substrate-binding protein [K02044]
- ACP86_17770: sulfate ABC transporter ATP-binding protein [K02045; EC 7.3.2.3]
- ACP86_17760: sulfate/thiosulfate transporter subunit [K02046]
- cysW (ACP86_17765): sulfate/thiosulfate transporter permease subunit [K02047]
- ACP86_17755: thiosulfate transporter subunit [K02048]
- ACP86_02545: ABC transporter ATP-binding protein [K02065]
- ACP86_19135: iron ABC transporter ATP-binding protein [K02065]
- ACP86_02540: ABC transporter permease [K02066]
- ACP86_19140: ABC transporter permease [K02066]
- ACP86_02535: organic solvent ABC transporter substrate-binding protein [K02067]
- ACP86_19130: ABC transporter permease [K02067]
- ACP86_10260: methionine ABC transporter ATP-binding protein [K02071]
- ACP86_10265: metal ABC transporter permease [K02072]
- ACP86_10270: methionine ABC transporter substrate-binding protein [K02073]
- ACP86_01575: cytochrome C biogenesis protein CcmA [K02193; EC 7.6.2.5]
- ACP86_01570: heme transporter [K02194]
- ACP86_01565: heme ABC transporter permease [K02195]
- ACP86_01560: heme exporter protein D [K02196]
- ACP86_11220: sulfate transporter [K05772]
- ACP86_11230: ABC transporter permease [K05773]
- ACP86_15930: osmoprotectant uptake system substrate-binding protein [K05845]
- ACP86_15935: ABC transporter permease [K05846]
- ACP86_15945: osmoprotectant uptake system permease [K05846]
- ACP86_15940: ABC transporter [K05847; EC 7.6.2.9]
- ACP86_11225: ABC transporter ATP-binding protein [K06857; EC 7.3.2.6]
- ACP86_02570: sugar ABC transporter ATP-binding protein [K06861; EC 7.5.2.5]
- ACP86_17585: permease [K07091]
- ACP86_02525: NTP-binding protein [K07122]
- ACP86_02530: toluene tolerance protein [K07323]
- ACP86_00500: cell division protein FtsX [K09808]
- ACP86_00495: ABC transporter [K09810; EC 7.6.2.-]
- ACP86_07980: cell division protein [K09811]
- ACP86_07985: ABC transporter [K09812]
- ACP86_01355: ABC transporter substrate-binding protein [K09815]
- ACP86_08145: membrane protein [K09816]
- znuC (ACP86_08140): zinc ABC transporter ATPase [K09817; EC 7.2.2.20]
- ACP86_01140: amino acid ABC transporter substrate-binding protein [K09969]
- ACP86_01135: amino acid ABC transporter permease [K09970]
- ACP86_01130: amino acid ABC transporter permease [K09971]
- ACP86_01125: ABC transporter ATP-binding protein [K09972; EC 7.4.2.1]
- ACP86_05645: nickel transporter [K10022]
- ACP86_05655: amino acid ABC transporter permease [K10023]
- ACP86_05650: ABC transporter [K10024]
- ACP86_05640: amino acid transporter [K10025; EC 7.4.2.1]
- ACP86_04800: hypothetical protein [K10036]
- ACP86_04805: nickel transporter [K10037]
- ACP86_04810: peptide ABC transporter ATP-binding protein [K10038; EC 7.4.2.1]
- ACP86_15315: iron ABC transporter substrate-binding protein [K10829; EC 7.2.2.16]
- potD (ACP86_10865): spermidine/putrescine ABC transporter substrate-binding protein [K11069]
- potC (ACP86_10860): spermidine/putrescine ABC transporter permease [K11070]
- potB (ACP86_10855): spermidine/putrescine ABC transporter permease [K11071]
- ACP86_10850: spermidine/putrescine import ATP-binding protein PotA [K11072; EC 7.6.2.11]
- ACP86_15775: spermidine/putrescine ABC transporter substrate-binding protein [K11073]
- ACP86_15760: spermidine/putrescine ABC transporter permease [K11074]
- ACP86_15765: spermidine/putrescine ABC transporter permease [K11075]
- ACP86_15770: transporter [K11076; EC 7.6.2.16]
- ACP86_00470: lipid transporter ATP-binding/permease [K11085; EC 7.5.2.6]
- ACP86_17590: permease [K11720]
- ACP86_04615: branched-chain amino acid ABC transporter substrate-binding protein [K11959]
- ACP86_08705: ABC transporter substrate-binding protein [K11959]
- ACP86_04610: urea ABC transporter permease [K11960]
- ACP86_08700: urea ABC transporter permease [K11960]
- ACP86_04605: amino acid ABC transporter permease [K11961]
- ACP86_08695: urea ABC transporter permease [K11961]
- ACP86_04600: urea ABC transporter ATP-binding protein [K11962]
- ACP86_08690: urea ABC transporter ATP-binding protein [K11962]
- ACP86_04595: urea ABC transporter ATP-binding protein [K11963]
- ACP86_08685: urea ABC transporter ATP-binding protein [K11963]
- ACP86_21420: hypothetical protein [K13893]
- ACP86_21425: microcin ABC transporter permease [K13894]
- ACP86_21430: ABC transporter permease [K13895]
- ACP86_21435: microcin ABC transporter ATP-binding protein [K13896]
- ACP86_10145: nitrate ABC transporter substrate-binding protein [K15576]
- ACP86_16030: nitrate ABC transporter substrate-binding protein [K15576]
- ACP86_10140: nitrate ABC transporter permease [K15577]
- ACP86_16035: nitrate ABC transporter permease [K15577]
- ACP86_10135: bacitracin ABC transporter ATP-binding protein [K15578; EC 7.3.2.4]
- ACP86_16040: nitrate ABC transporter ATPase [K15578; EC 7.3.2.4]
- ACP86_21095: ABC transporter permease [K16012]
- ACP86_21090: ABC transporter permease [K16013]
- ACP86_00935: ABC transporter substrate-binding protein [K17321]
- ACP86_00990: ABC transporter substrate-binding protein [K17321]
- ACP86_00950: ABC transporter permease [K17322]
- ACP86_00945: sugar ABC transporter permease [K17323]
- ACP86_00960: ABC transporter ATP-binding protein [K17324]
- ACP86_00955: ABC transporter ATP-binding protein [K17325]
- ACP86_05005: copper ABC transporter ATP-binding protein [K19340]
- ACP86_05000: membrane protein [K19341]
- ACP86_18095: amino acid ABC transporter substrate-binding protein [K23061]
- ACP86_18100: ABC transporter permease [K23062]
- ACP86_18105: amino acid ABC transporter [K23063]
- glnQ (ACP86_18110): glutamine ABC transporter ATP-binding protein [K23064; EC 7.4.2.1]
- ACP86_15310: ABC transporter substrate-binding protein [K23227]
- ACP86_15305: iron-hydroxamate transporter permease [K23228]
- ACP86_09145: metal ABC transporter permease [K24821]
